One subsystem of KBase model GCF_000250655.1, a genome-scale metabolic model of Paenibacillus mucilaginosus 3016: 11 reactions and 27 genes.
The model file names no subsystems; reactions are grouped by the subsystem or pathway that their identifiers have in BiGG, VMH, KEGG or MetaCyc, so a group may be only a fragment of its pathway.

1. Lactose galactohydrolase, EC 3.2.1.108, 3.2.1.23
   H2O + LACT <=> D-Glucose + Galactose  (cytosol)
   Genes: PM3016_RS18325 and PM3016_RS25540 and PM3016_RS20400 and PM3016_RS16720 and PM3016_RS11830 and PM3016_RS20410 and PM3016_RS31780 and PM3016_RS12380 and PM3016_RS18105 and PM3016_RS12620 and PM3016_RS19880 and PM3016_RS35450 and PM3016_RS16745 and PM3016_RS10135 and PM3016_RS18120 and PM3016_RS12580 and PM3016_RS19360 and PM3016_RS20535 and PM3016_RS05485 and PM3016_RS22745 and PM3016_RS20595 and PM3016_RS17830

2. Maltodextrin glucosidase (maltopentaose)
   H2O + Maltopentaose <=> D-Glucose + Maltotetraose  (cytosol)
   Genes: PM3016_RS12140

3. Maltodextrin glucosidase (maltohexaose)
   H2O + Maltohexaose <=> D-Glucose + Maltopentaose  (cytosol)
   Genes: PM3016_RS12140

4. Maltodextrin glucosidase (maltotetraose)
   H2O + Maltotetraose <=> D-Glucose + Amylotriose  (cytosol)
   Genes: PM3016_RS12140

5. Maltodextrin glucosidase (maltoheptaose)
   H2O + Maltoheptaose <=> D-Glucose + Maltohexaose  (cytosol)
   Genes: PM3016_RS12140

6. Acetyl-CoA:maltose O-acetyltransferase, EC 2.3.1.79
   Acetyl-CoA + Maltose => CoA + Acetyl-maltose  (cytosol)
   Genes: PM3016_RS04330

7. D-Mannitol-1-phosphate:NAD+ 5-oxidoreductase, EC 1.1.1.17
   NAD + D-mannitol-1-phosphate <=> NADH + H+ + D-fructose-6-phosphate  (cytosol)
   Genes: PM3016_RS01590

8. Arbutin 6-phosphate glucohydrolase, EC 3.2.1.86
   H2O + Arbutin-6P <=> D-glucose-6-phosphate + Quinol  (cytosol)
   Genes: PM3016_RS13905

9. Glycolate oxidase
   Glycolate + Ubiquinone-8 <=> Glyoxalate + Ubiquinol-8  (cytosol)
   Genes: PM3016_RS19510

10. Glycolate oxidase
   Glycolate + Menaquinone 8 => Glyoxalate + Menaquinol 8  (cytosol)
   Genes: PM3016_RS19510

11. Glycolate oxidase
   Glycolate + 2-Demethylmenaquinone 8 => Glyoxalate + 2-Demethylmenaquinol 8  (cytosol)
   Genes: PM3016_RS19510

Genes: PM3016_RS12140, PM3016_RS18325, PM3016_RS25540, PM3016_RS20400, PM3016_RS16720, PM3016_RS11830, PM3016_RS20410, PM3016_RS31780, PM3016_RS12380, PM3016_RS18105, PM3016_RS12620, PM3016_RS19880, PM3016_RS35450, PM3016_RS16745, PM3016_RS10135, PM3016_RS18120, PM3016_RS12580, PM3016_RS19360, PM3016_RS20535, PM3016_RS05485, PM3016_RS22745, PM3016_RS20595, PM3016_RS17830, PM3016_RS04330, PM3016_RS01590, PM3016_RS13905, PM3016_RS19510

Subsystem: Alternate Carbon Metabolism